SRR9275272.asm1 (Gibbons-Lab/2021_microbiome_course_data): Oxidoreduction of electron transfer metabolites
Organism: an organism or community that the file does not name
3 reactions and 4 genes.
The model file names no subsystems; reactions are grouped by the subsystem or pathway that their identifiers have in BiGG, VMH, KEGG or MetaCyc, so a group may be only a fragment of its pathway.

1. FNRR3
   Oxidized ferredoxin + Hydrogen -> Reduced ferredoxin + 2 H+  (cytosol)
   Genes: k141_56_42 or k141_56_47

2. NADH dehydrogenase (ubiquinone-8 & 3.5 protons), EC 1.6.5.3
   4.5 H+ [cytosol] + NADH [cytosol] + Ubiquinone-8 [cytosol] -> 3.5 H+ [extracellular space] + NAD+ [cytosol] + Ubiquinol-8 [cytosol]
   Genes: k141_56_41 and k141_56_42 and k141_56_43

3. Succinyl-coA reductase (NADPH), EC 1.2.1.76
   H+ + NADPH + Succinyl-CoA <-> CoA + NADP+ + Succinic semialdehyde  (cytosol)